The Consensus Genome-Scale Metabolic Model of Yeast (hongzhonglu/digital_cell_course): Transport[c, e]
Organism: Saccharomyces cerevisiae S288C
3 reactions and 1 gene.

reaction | equation | compartment | EC | gene rule | PMID
r_4700: hydrogen sulfide transport | hydrogen sulfide [cytoplasm] -> hydrogen sulfide [extracellular] | several | - | SOA1 [YIL166C] | -
r_4704: alkanesulfonate transport | alkanesulfonate [extracellular] -> alkanesulfonate [cytoplasm] | several | - | SOA1 [YIL166C] | -
r_4705: taurocholate transport | taurocholate [extracellular] -> taurocholate [cytoplasm] | several | - | SOA1 [YIL166C] | -